filtered-Reactions.tbl (DriesClose/Validation-PaRMMoSaHN): L-tyrosine biosynthesis I
Organism: an organism or community that the file does not name
3 reactions and 4 genes.

- 2-Oxoglutarate + L-Tryptophan <=> L-Glutamate + Indolepyruvate in the cytosol. L-Tryptophan:2-oxoglutarate aminotransferase (EC 2.6.1.1, 2.6.1.57, 2.6.1.27), encoded by MAHDIM_00625 or MAHDIM_01400 or MAHDIM_10410.
- 2-Oxoglutarate + 5-Hydroxy-L-tryptophan <=> L-Glutamate + 5-Hydroxyindolepyruvate in the cytosol. 5-Hydroxy-L-tryptophan:2-oxoglutarate aminotransferase (EC 2.6.1.1, 2.6.1.57, 2.6.1.27), encoded by MAHDIM_00625 or MAHDIM_01400 or MAHDIM_10410.
- NAD + Prephenate => CO2 + NADH + p-hydroxyphenylpyruvate in the cytosol. Prephenate:NAD+ oxidoreductase(decarboxylating) (EC 1.3.1.12), encoded by MAHDIM_09925.